Ascorbate and aldarate metabolism in Enterobacter aerogenes FGI35
Subsystem of AGORA2 Enterobacter aerogenes FGI35, a genome-scale metabolic model of Enterobacter aerogenes FGI35, version 2.01. It holds 8 reactions and 16 genes.

- L-ascorbate-6-phosphate + H2O -> 3-keto-L-gulonate-6-phosphate + H+ in the cytosol. L-ascorbate 6-phosphate lactonase (EC 3.1.1.-), encoded by ENTAE_RS0123250.
- 2,5-diketo-D-gluconate + H+ + NADPH <-> 5-Dehydro-D-gluconate + NADP+ in the cytosol. 2,5-diketo-D-gluconate reductase (NADPH), encoded by WP_032707868.1 or WP_015366945.1 or WP_015366944.1.
- D-Galactarate -> 5-Dehydro-4-deoxy-D-glucarate + H2O in the cytosol. galactarate dehydratase (EC 4.2.1.42), encoded by ENTAE_RS0103980 or (ENTAE_RS0109060 or ENTAE_RS0109085 or rfbB [WP_015706044.1]).
- 5-Dehydro-4-deoxy-D-glucarate -> 2-Hydroxy-3-oxopropanoate + Pyruvate in the cytosol. 5-dehydro-4-deoxyglucarate aldolase (EC 4.1.2.20), encoded by ENTAE_RS0103985.
- 2-Hydroxy-3-oxopropanoate + Pyruvate <-> 2-Dehydro-3-deoxy-D-glucarate in the cytosol. 2-dehydro-3-deoxyglucarate aldolase (EC 4.1.2.20), encoded by ENTAE_RS0103985.
- D-glucarate(2-) -> 5-Dehydro-4-deoxy-D-glucarate + H2O in the cytosol. glucarate dehydratase (EC 4.2.1.40), encoded by (WP_020078056.1 or ENTAE_RS0105970 or WP_020078055.1) or (WP_020079776.1 or WP_020078595.1).
- D-glucarate(2-) -> 2-Dehydro-3-deoxy-D-glucarate + H2O in the cytosol. D-glucarate hydro-lyase (EC 4.2.1.40), encoded by (WP_020078055.1 or WP_020078056.1 or ENTAE_RS0105970) or (WP_020079776.1 or WP_020078595.1).
- L-gulono-1,4-lactone + H2O <-> L-gulonate + H+ in the cytosol. L-Gulono-1,4-lactone lactonohydrolase, encoded by WP_020079124.1 or arfB [WP_015368143.1].